One subsystem of Lactobacillus_plantarum_WCFS1_SEED_model (Waschina/gapseqEval), a genome-scale metabolic model of Lactiplantibacillus plantarum WCFS1: 6 reactions and 5 genes.
The model file names no subsystems; reactions are grouped by the subsystem or pathway that their identifiers have in BiGG, VMH, KEGG or MetaCyc, so a group may be only a fragment of its pathway.

reaction | equation | compartment | EC | gene rule | PMID
N-Acetyl-beta-alanine amidohydrolase | H2O + N-Acetyl-beta-alanine <-> Acetate + beta-Alanine | cytosol_0 | 3.5.1.21 | fig|220668.9.peg.466 | -
3 aminopropanal NAD plus oxidoreductase | NADH + 2 H+ + beta-Alanine <-> H2O + NAD + 3-Aminopropanal | cytosol_0 | 1.2.1.-, 1.2.1.19, 1.2.1.3 | fig|220668.9.peg.38 | -
primary amine oxidase | H2O2 + NH3 + 3-Aminopropanal -> H2O + O2 + 1,3-Propanediamine | cytosol_0 | 1.4.3.21, 1.4.3.22, 1.4.3.6 | unknown gene | -
Pantoate beta alanine ligase AMP forming | ATP + Pantoate + beta-Alanine -> 2 H+ + AMP + PAN + PPi | cytosol_0 | 6.3.2.1 | unknown gene | -
beta alanyl CoA ammonia lyase acryloyl CoA forming | beta-Alanyl-CoA <-> NH3 + Acrylyl-CoA | cytosol_0 | 4.3.1.6 | fig|220668.9.peg.656 | -
L aspartate 1 carboxy lyase beta alanine forming | L-Aspartate + H+ -> CO2 + beta-Alanine | cytosol_0 | 4.1.1.11, 4.1.1.15 | fig|220668.9.peg.482 or fig|220668.9.peg.2850 | -

Subsystem: beta-Alanine metabolism